One subsystem of SRR9206346.asm1 (Gibbons-Lab/2021_microbiome_course_data), a genome-scale metabolic model of an organism or community that the file does not name: 3 reactions and 2 genes.
The model file names no subsystems; reactions are grouped by the subsystem or pathway that their identifiers have in BiGG, VMH, KEGG or MetaCyc, so a group may be only a fragment of its pathway.

1. Alpha-N-arabinofuranosidase
   Alpha-L-Arabinan (3 subunits) + 2 H2O -> 3 L-Arabinose  (extracellular space)
   Genes: k141_52_21

2. D-arabinitol transport in via proton symporter
   D-Arabitol [extracellular space] + H+ [extracellular space] -> D-Arabitol [cytosol] + H+ [cytosol]
   Genes: k141_49_204

3. D-arabitol dehydrogenase, EC 1.1.1.11
   D-Arabitol + NAD+ <-> H+ + NADH + D-Xylulose  (cytosol)

Subsystem: Pentose and glucuronate interconversions